142 (SBRG/bigg_models): Transport, Inner Membrane (part 1 of 2)
Organism: an organism or community that the file does not name
326 reactions and 245 genes.

reaction | equation | compartment | EC | gene rule | PMID
1,2 diacylglycerol transport via flipping (periplasm to cytoplasm, n-C12:0) | 1,2-Diacyl-sn-glycerol (didodecanoyl, n-C12:0) [periplasm] -> 1,2-Diacyl-sn-glycerol (didodecanoyl, n-C12:0) [cytosol] | several | - | - | -
1,2 diacylglycerol transport via flipping (periplasm to cytoplasm, n-C14:0) | 1,2-Diacyl-sn-glycerol (ditetradecanoyl, n-C14:0) [periplasm] -> 1,2-Diacyl-sn-glycerol (ditetradecanoyl, n-C14:0) [cytosol] | several | - | - | -
1,2 diacylglycerol transport via flipping (periplasm to cytoplasm, n-C14:1) | 1,2-Diacyl-sn-glycerol (ditetradec-7-enoyl, n-C14:1) [periplasm] -> 1,2-Diacyl-sn-glycerol (ditetradec-7-enoyl, n-C14:1) [cytosol] | several | - | - | -
1,2 diacylglycerol transport via flipping (periplasm to cytoplasm, n-C16:0) | 1,2-Diacyl-sn-glycerol (dihexadecanoyl, n-C16:0) [periplasm] -> 1,2-Diacyl-sn-glycerol (dihexadecanoyl, n-C16:0) [cytosol] | several | - | - | -
1,2 diacylglycerol transport via flipping (periplasm to cytoplasm, n-C16:1) | 1,2-Diacyl-sn-glycerol (dihexadec-9-enoyl, n-C16:1) [periplasm] -> 1,2-Diacyl-sn-glycerol (dihexadec-9-enoyl, n-C16:1) [cytosol] | several | - | - | -
1,2 diacylglycerol transport via flipping (periplasm to cytoplasm, n-C18:0) | 1,2-Diacyl-sn-glycerol (dioctadecanoyl, n-C18:0) [periplasm] -> 1,2-Diacyl-sn-glycerol (dioctadecanoyl, n-C18:0) [cytosol] | several | - | - | -
1,2 diacylglycerol transport via flipping (periplasm to cytoplasm, n-C18:1) | 1,2-Diacyl-sn-glycerol (dioctadec-11-enoyl, n-C18:1) [periplasm] -> 1,2-Diacyl-sn-glycerol (dioctadec-11-enoyl, n-C18:1) [cytosol] | several | - | - | -
(R)-Propane-1,2-diol facilitated transport (periplasm) | (R)-Propane-1,2-diol [periplasm] <-> (R)-Propane-1,2-diol [cytosol] | several | - | - | -
(S)-Propane-1,2-diol facilitated transport (periplasm) | (S)-Propane-1,2-diol [periplasm] <-> (S)-Propane-1,2-diol [cytosol] | several | - | - | -
1,4-alpha-D-glucan transport via ABC system (periplasm) | ATP [cytosol] + H2O [cytosol] + 1,4-alpha-D-glucan [periplasm] -> Phosphate [cytosol] + ADP [cytosol] + H+ [cytosol] + 1,4-alpha-D-glucan [cytosol] | several | - | EcolC_3995 and EcolC_3996 and EcolC_3997 and EcolC_3994 | -
2,3-diaminopropionate transport in via proton symport | H+ [periplasm] + 2,3-diaminopropionate [periplasm] -> 2,3-diaminopropionate [cytosol] + H+ [cytosol] | several | - | - | -
2-Acyl-sn-glycero-3-phosphatidate (n-C12:0) transporter via facilitated diffusion (periplasm) | 2-dodecanoyl-sn-glycerol 3-phosphate [periplasm] -> 2-dodecanoyl-sn-glycerol 3-phosphate [cytosol] | several | - | EcolC_0880 | -
2-Acyl-sn-glycero-3-phosphatidate (n-C14:0) transporter via facilitated diffusion (periplasm) | 2-tetradecanoyl-sn-glycerol 3-phosphate [periplasm] -> 2-tetradecanoyl-sn-glycerol 3-phosphate [cytosol] | several | - | EcolC_0880 | -
2-Acyl-sn-glycero-3-phosphatidate (n-C14:1) transporter via facilitated diffusion (periplasm) | 2-tetradec-7-enoyl-sn-glycerol 3-phosphate [periplasm] -> 2-tetradec-7-enoyl-sn-glycerol 3-phosphate [cytosol] | several | - | EcolC_0880 | -
2-Acyl-sn-glycero-3-phosphatidate (n-C16:0) transporter via facilitated diffusion (periplasm) | 2-hexadecanoyl-sn-glycerol 3-phosphate [periplasm] -> 2-hexadecanoyl-sn-glycerol 3-phosphate [cytosol] | several | - | EcolC_0880 | -
2-Acyl-sn-glycero-3-phosphatidate (n-C16:1) transporter via facilitated diffusion (periplasm) | 2-hexadec-9-enoyl-sn-glycerol 3-phosphate [periplasm] -> 2-hexadec-9-enoyl-sn-glycerol 3-phosphate [cytosol] | several | - | EcolC_0880 | -
2-Acyl-sn-glycero-3-phosphatidate (n-C18:0) transporter via facilitated diffusion (periplasm) | 2-octadecanoyl-sn-glycerol 3-phosphate [periplasm] -> 2-octadecanoyl-sn-glycerol 3-phosphate [cytosol] | several | - | EcolC_0880 | -
2-Acyl-sn-glycero-3-phosphatidate (n-C18:1) transporter via facilitated diffusion (periplasm) | 2-octadec-11-enoyl-sn-glycerol 3-phosphate [periplasm] -> 2-octadec-11-enoyl-sn-glycerol 3-phosphate [cytosol] | several | - | EcolC_0880 | -
2-Acyl-sn-glycero-3-phosphoethanolamine (n-C12:0) transporter via facilitated diffusion (periplasm) | 2-Acyl-sn-glycero-3-phosphoethanolamine (n-C12:0) [periplasm] -> 2-Acyl-sn-glycero-3-phosphoethanolamine (n-C12:0) [cytosol] | several | - | EcolC_0880 | -
2-Acyl-sn-glycero-3-phosphoethanolamine (n-C14:0) transporter via facilitated diffusion (periplasm) | 2-Acyl-sn-glycero-3-phosphoethanolamine (n-C14:0) [periplasm] -> 2-Acyl-sn-glycero-3-phosphoethanolamine (n-C14:0) [cytosol] | several | - | EcolC_0880 | -
2-Acyl-sn-glycero-3-phosphoethanolamine (n-C14:1) transporter via facilitated diffusion (periplasm) | 2-Acyl-sn-glycero-3-phosphoethanolamine (n-C14:1) [periplasm] -> 2-Acyl-sn-glycero-3-phosphoethanolamine (n-C14:1) [cytosol] | several | - | EcolC_0880 | -
2-Acyl-sn-glycero-3-phosphoethanolamine (n-C16:0) transporter via facilitated diffusion (periplasm) | 2-Acyl-sn-glycero-3-phosphoethanolamine (n-C16:0) [periplasm] -> 2-Acyl-sn-glycero-3-phosphoethanolamine (n-C16:0) [cytosol] | several | - | EcolC_0880 | -
2-Acyl-sn-glycero-3-phosphoethanolamine (n-C16:1) transporter via facilitated diffusion (periplasm) | 2-Acyl-sn-glycero-3-phosphoethanolamine (n-C16:1) [periplasm] -> 2-Acyl-sn-glycero-3-phosphoethanolamine (n-C16:1) [cytosol] | several | - | EcolC_0880 | -
2-Acyl-sn-glycero-3-phosphoethanolamine (n-C18:0) transporter via facilitated diffusion (periplasm) | 2-Acyl-sn-glycero-3-phosphoethanolamine (n-C18:0) [periplasm] -> 2-Acyl-sn-glycero-3-phosphoethanolamine (n-C18:0) [cytosol] | several | - | EcolC_0880 | -
2-Acyl-sn-glycero-3-phosphoethanolamine (n-C18:1) transporter via facilitated diffusion (periplasm) | 2-Acyl-sn-glycero-3-phosphoethanolamine (n-C18:1) [periplasm] -> 2-Acyl-sn-glycero-3-phosphoethanolamine (n-C18:1) [cytosol] | several | - | EcolC_0880 | -
2-Acyl-sn-glycero-3-phosphoglycerol (n-C12:0) transporter via facilitated diffusion (periplasm) | 2-Acyl-sn-glycero-3-phosphoglycerol (n-C12:0) [periplasm] -> 2-Acyl-sn-glycero-3-phosphoglycerol (n-C12:0) [cytosol] | several | - | EcolC_0880 | -
2-Acyl-sn-glycero-3-phosphoglycerol (n-C14:0) transporter via facilitated diffusion (periplasm) | 2-Acyl-sn-glycero-3-phosphoglycerol (n-C14:0) [periplasm] -> 2-Acyl-sn-glycero-3-phosphoglycerol (n-C14:0) [cytosol] | several | - | EcolC_0880 | -
2-Acyl-sn-glycero-3-phosphoglycerol (n-C14:1) transporter via facilitated diffusion (periplasm) | 2-Acyl-sn-glycero-3-phosphoglycerol (n-C14:1) [periplasm] -> 2-Acyl-sn-glycero-3-phosphoglycerol (n-C14:1) [cytosol] | several | - | EcolC_0880 | -
2-Acyl-sn-glycero-3-phosphoglycerol (n-C16:0) transporter via facilitated diffusion (periplasm) | 2-Acyl-sn-glycero-3-phosphoglycerol (n-C16:0) [periplasm] -> 2-Acyl-sn-glycero-3-phosphoglycerol (n-C16:0) [cytosol] | several | - | EcolC_0880 | -
2-Acyl-sn-glycero-3-phosphoglycerol (n-C16:1) transporter via facilitated diffusion (periplasm) | 2-Acyl-sn-glycero-3-phosphoglycerol (n-C16:1) [periplasm] -> 2-Acyl-sn-glycero-3-phosphoglycerol (n-C16:1) [cytosol] | several | - | EcolC_0880 | -
2-Acyl-sn-glycero-3-phosphoglycerol (n-C18:0) transporter via facilitated diffusion (periplasm) | 2-Acyl-sn-glycero-3-phosphoglycerol (n-C18:0) [periplasm] -> 2-Acyl-sn-glycero-3-phosphoglycerol (n-C18:0) [cytosol] | several | - | EcolC_0880 | -
2-Acyl-sn-glycero-3-phosphoglycerol (n-C18:1) transporter via facilitated diffusion (periplasm) | 2-Acyl-sn-glycero-3-phosphoglycerol (n-C18:1) [periplasm] -> 2-Acyl-sn-glycero-3-phosphoglycerol (n-C18:1) [cytosol] | several | - | EcolC_0880 | -
3-hydroxypropionate transport via proton symport (periplasm) | H+ [cytosol] + 3-Hydroxypropanoate [cytosol] -> 3-Hydroxypropanoate [periplasm] + H+ [periplasm] | several | - | - | -
Dimethyl sulfoxide transport via diffusion (periplasm) | Dimethyl sulfoxide [periplasm] <-> Dimethyl sulfoxide [cytosol] | several | - | none (spontaneous) | -
5-Methylthio-D-ribose transport via proton symport (periplasm) | H+ [cytosol] + 5-Methylthio-D-ribose [cytosol] -> H+ [periplasm] + 5-Methylthio-D-ribose [periplasm] | several | - | - | -
Pyridoxamine import | Pyridoxamine [periplasm] -> Pyridoxamine [cytosol] | several | - | - | -
Acetoacetate transport via proton symport  (periplasm) | H+ [periplasm] + Acetoacetate [periplasm] <-> H+ [cytosol] + Acetoacetate [cytosol] | several | - | EcolC_1427 | -
Acetaldehyde reversible transport (periplasm) | Acetaldehyde [periplasm] <-> Acetaldehyde [cytosol] | several | - | none (spontaneous) | -
N-Acetyl-D-glucosamine transport via PEP:Pyr PTS  (periplasm) | Phosphoenolpyruvate [cytosol] + N-Acetyl-D-glucosamine [periplasm] -> Pyruvate [cytosol] + N-Acetyl-D-glucosamine 6-phosphate [cytosol] | several | - | (EcolC_1261 and EcolC_2500 and EcolC_1263 and EcolC_1262) or (EcolC_2977 and EcolC_1263 and EcolC_1262) | -
Pyruvate reversible transport via proton symport (periplasm) | H+ [periplasm] + Pyruvate [periplasm] <-> H+ [cytosol] + Pyruvate [cytosol] | several | - | - | -
N-acetyl-D-mannosamine transport via PTS  (periplasm) | Phosphoenolpyruvate [cytosol] + N-Acetyl-D-mannosamine [periplasm] -> N-Acetyl-D-mannosamine 6-phosphate [cytosol] + Pyruvate [cytosol] | several | - | manX and EcolC_1814 and EcolC_1813 and EcolC_1263 and EcolC_1262 | -
N-acetylmuramate transport via PEP:Pyr PTS (periplasm) | Phosphoenolpyruvate [cytosol] + N-Acetylmuramate [periplasm] -> N-acetylmuramate 6-phosphate [cytosol] + Pyruvate [cytosol] | several | - | EcolC_1261 and EcolC_1250 and EcolC_1263 and EcolC_1262 | -
N-acetylneuraminate proton symport (periplasm) | H+ [periplasm] + N-Acetylneuraminate [periplasm] -> H+ [cytosol] + N-Acetylneuraminate [cytosol] | several | - | EcolC_0482 | -
O-Acetyl-L-serine export via facilitated transport | O-Acetyl-L-serine [cytosol] -> O-Acetyl-L-serine [periplasm] | several | - | EcolC_1099 or EcolC_2125 | -
Acetate reversible transport via proton symport (periplasm) | H+ [periplasm] + Acetate [periplasm] <-> H+ [cytosol] + Acetate [cytosol] | several | - | - | -
Na+/Acetate symport (periplasm) | Acetate [periplasm] + Sodium [periplasm] -> Acetate [cytosol] + Sodium [cytosol] | several | - | EcolC_3960 | -
Adenine transport via proton symport (reversible) (periplasm) | H+ [periplasm] + Adenine [periplasm] <-> H+ [cytosol] + Adenine [cytosol] | several | - | EcolC_0057 or EcolC_0035 | -
Adenosine transport in via proton symport (periplasm) | H+ [periplasm] + Adenosine [periplasm] -> Adenosine [cytosol] + H+ [cytosol] | several | - | EcolC_0750 or EcolC_1277 | -
Adenosylcobalamin transport via ABC system (periplasm) | ATP [cytosol] + H2O [cytosol] + Adenosylcobalamin [periplasm] -> Phosphate [cytosol] + H+ [cytosol] + Adenosylcobalamin [cytosol] + ADP [cytosol] | several | - | EcolC_1920 and EcolC_1922 and EcolC_3501 | -
2-oxoglutarate reversible transport via symport (periplasm) | H+ [periplasm] + 2-Oxoglutarate [periplasm] <-> H+ [cytosol] + 2-Oxoglutarate [cytosol] | several | - | EcolC_1090 | -
D-alanyl-D-alanine (DalaDala) transport via ABC system (periplasm) | ATP [cytosol] + H2O [cytosol] + D-Alanyl-D-alanine [periplasm] -> D-Alanyl-D-alanine [cytosol] + Phosphate [cytosol] + H+ [cytosol] + ADP [cytosol] | several | - | (EcolC_2170 and EcolC_2171 and EcolC_2172 and EcolC_2173 and EcolC_2174) or (EcolC_0171 and EcolC_0172 and EcolC_0173 and EcolC_0174 and EcolC_0175) | -
L-alanine transport via ABC system (periplasm) | H2O [cytosol] + ATP [cytosol] + L-Alanine [periplasm] -> H+ [cytosol] + L-Alanine [cytosol] + ADP [cytosol] + Phosphate [cytosol] | several | - | EcolC_0262 and EcolC_0261 and EcolC_0259 and EcolC_0256 and EcolC_0260 | -
ALAt2rpp | H+ [periplasm] + L-Alanine [periplasm] <-> H+ [cytosol] + L-Alanine [cytosol] | several | - | - | -
L-alanine transport in via proton symport (periplasm) | L-Alanine [periplasm] + H+ [periplasm] -> H+ [cytosol] + L-Alanine [cytosol] | several | - | EcolC_3798 | -
L-alanine transport in via sodium symport (periplasm) | Sodium [periplasm] + L-Alanine [periplasm] -> L-Alanine [cytosol] + Sodium [cytosol] | several | - | EcolC_3648 | -
Allantoin transport in via proton symport (periplasm) | Allantoin [periplasm] + H+ [periplasm] <-> H+ [cytosol] + Allantoin [cytosol] | several | - | EcolC_3112 | -
D-allose transport via ABC system (periplasm) | D-Allose [periplasm] + H2O [cytosol] + ATP [cytosol] -> ADP [cytosol] + D-Allose [cytosol] + H+ [cytosol] + Phosphate [cytosol] | several | - | EcolC_3939 and EcolC_3938 and EcolC_3940 | -
Aerobactin transport via ABC system (periplasm) | ATP [cytosol] + H2O [cytosol] + Aerobactin [periplasm] -> Phosphate [cytosol] + Aerobactin [cytosol] + H+ [cytosol] + ADP [cytosol] | several | - | EcolC_3506 and EcolC_3508 and EcolC_3507 | -
Arbutin transport via PEP:Pyr PTS (periplasm) | Phosphoenolpyruvate [cytosol] + Arbutin [periplasm] -> Arbutin 6-phosphate [cytosol] + Pyruvate [cytosol] | several | - | (EcolC_4272 and EcolC_1263 and EcolC_1262) or (EcolC_0997 and EcolC_1263 and EcolC_1262) | -
L-ascorbate transport via PEP:Pyr PTS (periplasm) | Phosphoenolpyruvate [cytosol] + L-Ascorbate [periplasm] -> L-ascorbate-6-phosphate [cytosol] + Pyruvate [cytosol] | several | - | EcolC_1263 and EcolC_1262 and EcolC_3818 and EcolC_3819 and EcolC_3820 | -
L-asparagine transport via ABC system (periplasm) | H2O [cytosol] + ATP [cytosol] + L-Asparagine [periplasm] -> H+ [cytosol] + ADP [cytosol] + Phosphate [cytosol] + L-Asparagine [cytosol] | several | - | - | -
L-asparagine reversible transport via proton symport (periplasm) | H+ [periplasm] + L-Asparagine [periplasm] <-> H+ [cytosol] + L-Asparagine [cytosol] | several | - | EcolC_2206 | -
Arsenite efflux via ATP hydrolysis (periplasm) | H2O [cytosol] + ATP [cytosol] + arsenite [cytosol] -> ADP [cytosol] + Phosphate [cytosol] + arsenite [periplasm] + H+ [cytosol] | several | 3.6.3.16 | EcolC_0214 | -
L-aspartate transport via ABC system (periplasm) | ATP [cytosol] + H2O [cytosol] + L-Aspartate [periplasm] -> ADP [cytosol] + L-Aspartate [cytosol] + Phosphate [cytosol] + H+ [cytosol] | several | 3.6.3.21 | EcolC_2990 and EcolC_2991 and EcolC_2992 and EcolC_2993 | -
ASPt2rpp | H+ [periplasm] + L-Aspartate [periplasm] <-> H+ [cytosol] + L-Aspartate [cytosol] | several | - | - | -
Aspartate transport via proton symport (2 H) (periplasm) | 2 H+ [periplasm] + L-Aspartate [periplasm] -> 2 H+ [cytosol] + L-Aspartate [cytosol] | several | - | EcolC_0189 | -
L-asparate transport via proton symport (3 H) (periplasm) | 3 H+ [periplasm] + L-Aspartate [periplasm] -> 3 H+ [cytosol] + L-Aspartate [cytosol] | several | - | EcolC_3874 or EcolC_3904 | -
L-aspartate transport in via proton symport (periplasm) | H+ [periplasm] + L-Aspartate [periplasm] -> H+ [cytosol] + L-Aspartate [cytosol] | several | - | EcolC_3950 | -
Beta-alanine transport in via proton symport (periplasm) | H+ [periplasm] + beta-Alanine [periplasm] -> H+ [cytosol] + beta-Alanine [cytosol] | several | - | EcolC_3798 | -
Biotin transport via proton symport (periplasm) | H+ [periplasm] + Biotin [periplasm] -> H+ [cytosol] + Biotin [cytosol] | several | - | - | -
Butanesulfonate transport via ABC system (periplasm) | butanesulfonate [periplasm] + H2O [cytosol] + ATP [cytosol] -> Phosphate [cytosol] + H+ [cytosol] + ADP [cytosol] + butanesulfonate [cytosol] | several | - | (EcolC_2660 and EcolC_2663 and EcolC_2662) or (EcolC_3263 and EcolC_3262 and EcolC_3261) | -
Butyrate transport via proton symport, reversible (periplasm) | H+ [periplasm] + Butyrate (n-C4:0) [periplasm] <-> H+ [cytosol] + Butyrate (n-C4:0) [cytosol] | several | - | EcolC_1427 | -
Cobinamide transport via ABC system (uptake, periplasm) | Cobinamide [periplasm] + ATP [cytosol] + H2O [cytosol] -> H+ [cytosol] + Cobinamide [cytosol] + Phosphate [cytosol] + ADP [cytosol] | several | 3.6.3.33 | EcolC_1920 and EcolC_1922 and EcolC_3501 | -
Cob(1)alamin transport via ABC system (periplasm) | ATP [cytosol] + H2O [cytosol] + Cob(I)alamin [periplasm] -> H+ [cytosol] + Phosphate [cytosol] + ADP [cytosol] + Cob(I)alamin [cytosol] | several | 3.6.3.33 | EcolC_1920 and EcolC_1922 and EcolC_3501 | -
L-Cysteinylglycine (Cys-Gly) transport via ABC system (periplasm) | Cys-Gly [periplasm] + ATP [cytosol] + H2O [cytosol] -> H+ [cytosol] + Cys-Gly [cytosol] + Phosphate [cytosol] + ADP [cytosol] | several | - | EcolC_0171 and EcolC_0172 and EcolC_0173 and EcolC_0174 and EcolC_0175 | -
Choline transport via ABC system (periplasm) | ATP [cytosol] + H2O [cytosol] + Choline [periplasm] -> Choline [cytosol] + H+ [cytosol] + ADP [cytosol] + Phosphate [cytosol] | several | - | EcolC_1519 and EcolC_1518 and EcolC_1517 and EcolC_1516 | -
Choline transport via proton symport (periplasm) | H+ [periplasm] + Choline [periplasm] -> H+ [cytosol] + Choline [cytosol] | several | - | EcolC_3309 or EcolC_1832 | -
Chitobiose transport via PEP:Pyr PTS (periplasm) | Phosphoenolpyruvate [cytosol] + N,N'-diacetylchitobiose [periplasm] -> diacetylchitobiose-6-phosphate [cytosol] + Pyruvate [cytosol] | several | - | EcolC_1262 | -
CO2 transporter via diffusion (periplasm) | CO2 [periplasm] <-> CO2 [cytosol] | several | - | none (spontaneous) | -
Coprogen transport via ABC system (periplasm) | coprogen [periplasm] + ATP [cytosol] + H2O [cytosol] -> ADP [cytosol] + coprogen [cytosol] + Phosphate [cytosol] + H+ [cytosol] | several | - | EcolC_3506 and EcolC_3508 and EcolC_3507 | -
L-carnitine transport via ABC system (periplasm) | ATP [cytosol] + H2O [cytosol] + L-Carnitine [periplasm] -> Phosphate [cytosol] + ADP [cytosol] + H+ [cytosol] + L-Carnitine [cytosol] | several | - | EcolC_1029 and EcolC_1028 and EcolC_1027 | -
L-carnitine outward transport (H+ antiport) | H+ [periplasm] + L-Carnitine [periplasm] <-> H+ [cytosol] + L-Carnitine [cytosol] | several | - | EcolC_3916 | -
Carnitine/butyrobetaine antiporter (periplasm) | gamma-butyrobetaine [cytosol] + L-Carnitine [periplasm] -> L-Carnitine [cytosol] + gamma-butyrobetaine [periplasm] | several | - | EcolC_3615 | -
Cytosine transport in via proton symport (periplasm) | H+ [periplasm] + Cytosine [periplasm] -> H+ [cytosol] + Cytosine [cytosol] | several | - | EcolC_3289 | -
Crotonobetaine transport via ABC system (periplasm) | crotonobetaine [periplasm] + H2O [cytosol] + ATP [cytosol] -> H+ [cytosol] + Phosphate [cytosol] + ADP [cytosol] + crotonobetaine [cytosol] | several | - | EcolC_1029 and EcolC_1028 and EcolC_1027 | -
Cronobetaine outward transport (H+ antiport) | H+ [periplasm] + crotonobetaine [periplasm] <-> crotonobetaine [cytosol] + H+ [cytosol] | several | - | EcolC_3916 | -
Cyanate transport via proton symport (periplasm) | H+ [periplasm] + Cyanate [periplasm] -> Cyanate [cytosol] + H+ [cytosol] | several | - | EcolC_3284 | -
D-cysteine uptake via ABC system (periplasm) | D-Cysteine [periplasm] + H2O [cytosol] + ATP [cytosol] -> ADP [cytosol] + D-Cysteine [cytosol] + Phosphate [cytosol] + H+ [cytosol] | several | - | - | -
Cytidine transport in via proton symport (periplasm) | H+ [periplasm] + Cytidine [periplasm] -> Cytidine [cytosol] + H+ [cytosol] | several | - | EcolC_1277 or EcolC_0750 | -
D-LACt2pp | D-Lactate [periplasm] + H+ [periplasm] <-> H+ [cytosol] + D-Lactate [cytosol] | several | - | EcolC_0105 or EcolC_0726 | -
Deoxyadenosine transport in via proton symport (periplasm) | H+ [periplasm] + Deoxyadenosine [periplasm] -> H+ [cytosol] + Deoxyadenosine [cytosol] | several | - | EcolC_0750 or EcolC_1277 | -
D-alanine transport in via proton symport (periplasm) | H+ [periplasm] + D-Alanine [periplasm] -> D-Alanine [cytosol] + H+ [cytosol] | several | - | EcolC_3798 | -
M-diaminopimelic acid ABC transport (periplasm) | ATP [cytosol] + H2O [cytosol] + meso-2,6-Diaminoheptanedioate [periplasm] -> Phosphate [cytosol] + H+ [cytosol] + ADP [cytosol] + meso-2,6-Diaminoheptanedioate [cytosol] | several | - | - | -
Deoxycytidine transport in via proton symport (periplasm) | H+ [periplasm] + Deoxycytidine [periplasm] -> H+ [cytosol] + Deoxycytidine [cytosol] | several | - | EcolC_1277 or EcolC_0750 | -
2-dehydro-3-deoxy-D-gluconate transport via proton symport, reversible (periplasm) | H+ [periplasm] + 2-Dehydro-3-deoxy-D-gluconate [periplasm] <-> 2-Dehydro-3-deoxy-D-gluconate [cytosol] + H+ [cytosol] | several | - | EcolC_4108 | -
Deoxyguanosine transport in via proton symport (periplasm) | H+ [periplasm] + Deoxyguanosine [periplasm] -> Deoxyguanosine [cytosol] + H+ [cytosol] | several | - | EcolC_0750 | -
Dihydroxyacetone transport via facilitated diffusion (periplasm) | Dihydroxyacetone [periplasm] <-> Dihydroxyacetone [cytosol] | several | - | - | -
Deoxyinosine transport in via proton symport (periplasm) | H+ [periplasm] + Deoxyinosine [periplasm] -> H+ [cytosol] + Deoxyinosine [cytosol] | several | - | EcolC_0750 | -
D-serine transport in via proton symport (periplasm) | D-Serine [periplasm] + H+ [periplasm] -> H+ [cytosol] + D-Serine [cytosol] | several | - | EcolC_3798 | -
Deoxyuridine transport in via proton symport (periplasm) | H+ [periplasm] + Deoxyuridine [periplasm] -> H+ [cytosol] + Deoxyuridine [cytosol] | several | - | EcolC_0750 or EcolC_1277 | -
Ethanolamine transport in via proton symport | H+ [periplasm] + Ethanolamine [periplasm] -> Ethanolamine [cytosol] + H+ [cytosol] | several | - | - | -
Ethanesulfonate transport via ABC system (periplasm) | ethanesulfonate [periplasm] + ATP [cytosol] + H2O [cytosol] -> Phosphate [cytosol] + ethanesulfonate [cytosol] + H+ [cytosol] + ADP [cytosol] | several | - | EcolC_2660 and EcolC_2663 and EcolC_2662 | -
Ethanol reversible transport via diffusion (periplasm) | Ethanol [periplasm] <-> Ethanol [cytosol] | several | - | none (spontaneous) | -
Fructose-6-phosphate transport via phosphate antiport (periplasm) | 2 Phosphate [cytosol] + D-Fructose 6-phosphate [periplasm] -> 2 Phosphate [periplasm] + D-Fructose 6-phosphate [cytosol] | several | - | EcolC_0033 | -
Formaldehyde transport via diffusion (periplasm) | Formaldehyde [periplasm] <-> Formaldehyde [cytosol] | several | - | none (spontaneous) | -
Enterochelin transport (secretion) | Enterochelin [cytosol] + H+ [periplasm] -> H+ [cytosol] + Enterochelin [periplasm] | several | - | EcolC_3053 | -
Fructoselysine transport via proton symport (periplasm) | fructoselysine [periplasm] + H+ [periplasm] -> H+ [cytosol] + fructoselysine [cytosol] | several | - | EcolC_0342 | -
Fructose transport via PEP:Pyr PTS (f6p generating) (periplasm) | D-Fructose [periplasm] + Phosphoenolpyruvate [cytosol] -> D-Fructose 6-phosphate [cytosol] + Pyruvate [cytosol] | several | - | manX and EcolC_1814 and EcolC_1813 and EcolC_1263 and EcolC_1262 | -
D-fructose transport via PEP:Pyr PTS (periplasm) | Phosphoenolpyruvate [cytosol] + D-Fructose [periplasm] -> D-Fructose 1-phosphate [cytosol] + Pyruvate [cytosol] | several | - | EcolC_1481 and EcolC_1479 and EcolC_1263 and EcolC_1262 | -
L-fucose transport via proton symport (periplasm) | H+ [periplasm] + L-Fucose [periplasm] <-> L-Fucose [cytosol] + H+ [cytosol] | several | - | EcolC_0911 | -
Fumarate transport via proton symport (2 H) (periplasm) | Fumarate [periplasm] + 2 H+ [periplasm] -> Fumarate [cytosol] + 2 H+ [cytosol] | several | - | EcolC_0189 | -
Fumarate transport via proton symport (3 H) (periplasm) | 3 H+ [periplasm] + Fumarate [periplasm] -> Fumarate [cytosol] + 3 H+ [cytosol] | several | - | EcolC_3874 or EcolC_3904 or EcolC_3023 | -
Sn-glycerol-3-phosphocholine transport via ABC system (periplasm) | H2O [cytosol] + ATP [cytosol] + sn-Glycero-3-phosphocholine [periplasm] -> H+ [cytosol] + Phosphate [cytosol] + sn-Glycero-3-phosphocholine [cytosol] + ADP [cytosol] | several | - | EcolC_0264 and EcolC_0263 and EcolC_0266 and EcolC_0265 | -
Sn-glycerol-3-phosphoethanolamine transport via ABC system (periplasm) | ATP [cytosol] + H2O [cytosol] + sn-Glycero-3-phosphoethanolamine [periplasm] -> sn-Glycero-3-phosphoethanolamine [cytosol] + ADP [cytosol] + Phosphate [cytosol] + H+ [cytosol] | several | - | EcolC_0264 and EcolC_0263 and EcolC_0266 and EcolC_0265 | -
Sn-glycerol-3-phosphoglycerol transport via ABC system (periplasm) | H2O [cytosol] + Glycerophosphoglycerol [periplasm] + ATP [cytosol] -> H+ [cytosol] + Phosphate [cytosol] + Glycerophosphoglycerol [cytosol] + ADP [cytosol] | several | - | EcolC_0264 and EcolC_0263 and EcolC_0266 and EcolC_0265 | -
Sn-glycerol-3-phosphoethanolamine transport via ABC system (periplasm) | sn-Glycero-3-phospho-1-inositol [periplasm] + ATP [cytosol] + H2O [cytosol] -> Phosphate [cytosol] + H+ [cytosol] + ADP [cytosol] + sn-Glycero-3-phospho-1-inositol [cytosol] | several | - | EcolC_0264 and EcolC_0263 and EcolC_0266 and EcolC_0265 | -
Sn-glycerol-3-phosphoserine transport via ABC system (periplasm) | Glycerophosphoserine [periplasm] + ATP [cytosol] + H2O [cytosol] -> ADP [cytosol] + Glycerophosphoserine [cytosol] + Phosphate [cytosol] + H+ [cytosol] | several | - | EcolC_0264 and EcolC_0263 and EcolC_0266 and EcolC_0265 | -
Glucose-6-phosphate transport via phosphate antiport (periplasm) | 2 Phosphate [cytosol] + D-Glucose 6-phosphate [periplasm] -> D-Glucose 6-phosphate [cytosol] + 2 Phosphate [periplasm] | several | - | EcolC_0033 | -
L-galactonate transport via proton symport (periplasm) | H+ [periplasm] + L-Galactonate [periplasm] -> H+ [cytosol] + L-Galactonate [cytosol] | several | - | EcolC_3699 | -
D-galactonate transport via proton symport (periplasm) | H+ [periplasm] + D-Galactonate [periplasm] -> D-Galactonate [cytosol] + H+ [cytosol] | several | - | EcolC_0012 | -
D-galactarte transport via proton symport, reversible (periplasm) | H+ [periplasm] + D-Galactarate [periplasm] <-> H+ [cytosol] + D-Galactarate [cytosol] | several | - | EcolC_0923 or EcolC_0573 | -
Galactitol transport via PEP:Pyr PTS (periplasm) | Phosphoenolpyruvate [cytosol] + Galactitol [periplasm] -> Galactitol 1-phosphate [cytosol] + Pyruvate [cytosol] | several | - | EcolC_1553 and EcolC_1554 and EcolC_1555 and EcolC_1263 and EcolC_1262 | -
D-galacturonate transport via proton symport, reversible (periplasm) | H+ [periplasm] + D-Galacturonate [periplasm] <-> D-Galacturonate [cytosol] + H+ [cytosol] | several | - | EcolC_0607 | -
D-galactose transport via ABC system (periplasm) | D-Galactose [periplasm] + ATP [cytosol] + H2O [cytosol] -> Phosphate [cytosol] + H+ [cytosol] + D-Galactose [cytosol] + ADP [cytosol] | several | 3.6.3.17 | (EcolC_1499 and EcolC_1498 and EcolC_1500) or (EcolC_3780 and EcolC_3783 and EcolC_3782 and EcolC_3781) | -
D-galactose transport in via proton symport (periplasm) | D-Galactose [periplasm] + H+ [periplasm] -> H+ [cytosol] + D-Galactose [cytosol] | several | - | EcolC_0771 | -
D-Glucosamine 6-phosphate transport via phosphate antiport (periplasm) | 2 Phosphate [cytosol] + D-Glucosamine 6-phosphate [periplasm] -> D-Glucosamine 6-phosphate [cytosol] + 2 Phosphate [periplasm] | several | - | EcolC_0033 | -
D-glucosamine transport via PEP:Pyr PTS (periplasm) | Phosphoenolpyruvate [cytosol] + D-Glucosamine [periplasm] -> Pyruvate [cytosol] + D-Glucosamine 6-phosphate [cytosol] | several | - | manX and EcolC_1814 and EcolC_1813 and EcolC_1263 and EcolC_1262 | -
D-gluconate transport via proton symport, reversible (periplasm) | H+ [periplasm] + D-Gluconate [periplasm] <-> H+ [cytosol] + D-Gluconate [cytosol] | several | - | EcolC_0277 or EcolC_0298 | -
D-glucarate transport via proton symport, reversible (periplasm) | H+ [periplasm] + D-Glucarate [periplasm] <-> D-Glucarate [cytosol] + H+ [cytosol] | several | - | EcolC_0573 or EcolC_0923 | -
D-glucuronate transport via proton symport, reversible (periplasm) | H+ [periplasm] + D-Glucuronate [periplasm] <-> D-Glucuronate [cytosol] + H+ [cytosol] | several | - | EcolC_4108 or EcolC_0607 | -
D-glucose transport via ABC system (periplasm) | D-Glucose [periplasm] + ATP [cytosol] + H2O [cytosol] -> ADP [cytosol] + Phosphate [cytosol] + H+ [cytosol] + D-Glucose [cytosol] | several | 3.6.3.17 | EcolC_1499 and EcolC_1498 and EcolC_1500 | -
D-glucose transport via PEP:Pyr PTS (periplasm) | D-Glucose [periplasm] + Phosphoenolpyruvate [cytosol] -> D-Glucose 6-phosphate [cytosol] + Pyruvate [cytosol] | several | - | (EcolC_1261 and malX and EcolC_1263 and EcolC_1262) or (EcolC_1261 and EcolC_2500 and EcolC_1263 and EcolC_1262) or (manX and EcolC_1814 and EcolC_1813 and EcolC_1263 and EcolC_1262) | -
D-glucose transport in via proton symport (periplasm) | D-Glucose [periplasm] + H+ [periplasm] -> D-Glucose [cytosol] + H+ [cytosol] | several | - | EcolC_0771 | -
L-glutamine transport via ABC system (periplasm) | H2O [cytosol] + ATP [cytosol] + L-Glutamine [periplasm] -> ADP [cytosol] + Phosphate [cytosol] + H+ [cytosol] + L-Glutamine [cytosol] | several | 3.6.3.21 | EcolC_2832 and EcolC_2833 and EcolC_2834 | -
L-glutamate transport via ABC system (periplasm) | H2O [cytosol] + ATP [cytosol] + L-Glutamate [periplasm] -> Phosphate [cytosol] + ADP [cytosol] + H+ [cytosol] + L-Glutamate [cytosol] | several | 3.6.3.21 | EcolC_2990 and EcolC_2991 and EcolC_2992 and EcolC_2993 | -
4-aminobutyrate/glutamate antiport (periplasm) | L-Glutamate [periplasm] + 4-Aminobutanoate [cytosol] <-> 4-Aminobutanoate [periplasm] + L-Glutamate [cytosol] | several | - | EcolC_2165 | -
4-aminobutyrate transport in via proton symport (periplasm) | H+ [periplasm] + 4-Aminobutanoate [periplasm] -> H+ [cytosol] + 4-Aminobutanoate [cytosol] | several | - | EcolC_1043 | -
L-glutamate transport via proton symport, reversible (periplasm) | L-Glutamate [periplasm] + H+ [periplasm] <-> H+ [cytosol] + L-Glutamate [cytosol] | several | - | EcolC_3950 | -
Na+/glutamate symport (periplasm) | L-Glutamate [periplasm] + Sodium [periplasm] -> L-Glutamate [cytosol] + Sodium [cytosol] | several | - | EcolC_0058 | -
Glyceraldehyde facilitated diffusion (periplasm) | D-Glyceraldehyde [periplasm] <-> D-Glyceraldehyde [cytosol] | several | - | EcolC_4091 | -
Glycine betaine transport via ABC system (periplasm) | H2O [cytosol] + ATP [cytosol] + Glycine betaine [periplasm] -> Phosphate [cytosol] + H+ [cytosol] + ADP [cytosol] + Glycine betaine [cytosol] | several | - | EcolC_1519 and EcolC_1518 and EcolC_1517 and EcolC_1516 | -
Glycine betaine transport via proton symport (periplasm) | H+ [periplasm] + Glycine betaine [periplasm] -> Glycine betaine [cytosol] + H+ [cytosol] | several | - | EcolC_1832 or EcolC_3916 | -
Sn-Glycerol 2-phosphate transport via ABC system (periplasm) | H2O [cytosol] + Glycerol 2-phosphate [periplasm] + ATP [cytosol] -> ADP [cytosol] + Glycerol 2-phosphate [cytosol] + Phosphate [cytosol] + H+ [cytosol] | several | - | EcolC_0264 and EcolC_0263 and EcolC_0266 and EcolC_0265 | -
Sn-Glycerol 3-phosphate transport via ABC system (periplasm) | Glycerol 3-phosphate [periplasm] + ATP [cytosol] + H2O [cytosol] -> Phosphate [cytosol] + H+ [cytosol] + Glycerol 3-phosphate [cytosol] + ADP [cytosol] | several | 3.6.3.20 | EcolC_0264 and EcolC_0263 and EcolC_0266 and EcolC_0265 | -
Glycerol-3-phosphate : phosphate antiporter (periplasm) | Phosphate [cytosol] + Glycerol 3-phosphate [periplasm] -> Glycerol 3-phosphate [cytosol] + Phosphate [periplasm] | several | - | EcolC_1411 | -
D-glycerate transport via proton symport, reversible (periplasm) | (R)-Glycerate [periplasm] + H+ [periplasm] <-> H+ [cytosol] + (R)-Glycerate [cytosol] | several | - | EcolC_0923 or EcolC_0573 | -
Glycolate transport via proton symport, reversible (periplasm) | H+ [periplasm] + Glycolate [periplasm] <-> H+ [cytosol] + Glycolate [cytosol] | several | - | EcolC_0105 or EcolC_0726 | -
Glycolate transport via sodium symport (periplasm) | Sodium [periplasm] + Glycolate [periplasm] -> Glycolate [cytosol] + Sodium [cytosol] | several | - | EcolC_3960 | -
Glycerol transport via channel (periplasm) | Glycerol [cytosol] <-> Glycerol [periplasm] | several | - | EcolC_4091 (can also be spontaneous) | -
Glycine transport in via proton symport (periplasm) | H+ [periplasm] + Glycine [periplasm] -> H+ [cytosol] + Glycine [cytosol] | several | - | EcolC_3798 or EcolC_1832 | -
GLYt2rpp | H+ [periplasm] + Glycine [periplasm] <-> Glycine [cytosol] + H+ [cytosol] | several | - | - | -
Glycine transport in via sodium symport (periplasm) | Sodium [periplasm] + Glycine [periplasm] -> Glycine [cytosol] + Sodium [cytosol] | several | - | EcolC_3648 | -
Guanosine transport in via proton symport (periplasm) | H+ [periplasm] + Guanosine [periplasm] -> Guanosine [cytosol] + H+ [cytosol] | several | - | EcolC_0750 | -
Guanine transport in via proton symport (periplasm) | H+ [periplasm] + Guanine [periplasm] -> Guanine [cytosol] + H+ [cytosol] | several | - | EcolC_0057 | -
Guanine transport via diffusion (periplasm) | Guanine [periplasm] <-> Guanine [cytosol] | several | - | - | -
H2O transport via diffusion (periplasm) | H2O [periplasm] <-> H2O [cytosol] | several | - | EcolC_2721 (can also be spontaneous) | -
H2s transport (periplasm) | Hydrogen sulfide [cytosol] -> Hydrogen sulfide [periplasm] | several | - | none (spontaneous) | -
Hydrogen transport diffusion (periplasm) | H2 [periplasm] <-> H2 [cytosol] | several | - | none (spontaneous) | -
3-hydroxycinnamic acid transport via proton symport, reversible (periplasm) | H+ [periplasm] + 3-hydroxycinnamic acid [periplasm] <-> H+ [cytosol] + 3-hydroxycinnamic acid [cytosol] | several | - | EcolC_3272 | -
Hexanoate transport via proton symport, reversible (periplasm) | H+ [periplasm] + Hexanoate (n-C6:0) [periplasm] <-> H+ [cytosol] + Hexanoate (n-C6:0) [cytosol] | several | - | EcolC_1427 | -
L-histidine transport via ABC system (periplasm) | H2O [cytosol] + ATP [cytosol] + L-Histidine [periplasm] -> ADP [cytosol] + L-Histidine [cytosol] + H+ [cytosol] + Phosphate [cytosol] | several | 3.6.3.21 | EcolC_1343 and EcolC_1345 and EcolC_1346 and EcolC_1344 | -
L-histidine reversible transport via proton symport (periplasm) | L-Histidine [periplasm] + H+ [periplasm] <-> H+ [cytosol] + L-Histidine [cytosol] | several | - | EcolC_3547 | -
L-homoserineserine efflux via proton symport | L-Homoserine [cytosol] + H+ [periplasm] -> H+ [cytosol] + L-Homoserine [periplasm] | several | - | EcolC_2830 or EcolC_4184 | -
3-(3-hydroxyphenyl)propionate transport via proton symport, reversible (periplasm) | H+ [periplasm] + 3-(3-hydroxy-phenyl)propionate [periplasm] <-> 3-(3-hydroxy-phenyl)propionate [cytosol] + H+ [cytosol] | several | - | EcolC_3272 | -
Hypoxanthine transport (periplasm) | Hypoxanthine [periplasm] <-> Hypoxanthine [cytosol] | several | - | - | -
L-isoleucine transport via ABC system (periplasm) | H2O [cytosol] + ATP [cytosol] + L-Isoleucine [periplasm] -> H+ [cytosol] + Phosphate [cytosol] + ADP [cytosol] + L-Isoleucine [cytosol] | several | - | EcolC_0262 and EcolC_0261 and EcolC_0259 and EcolC_0256 and EcolC_0260 | -
L-isoleucine reversible transport via proton symport (periplasm) | H+ [periplasm] + L-Isoleucine [periplasm] <-> H+ [cytosol] + L-Isoleucine [cytosol] | several | - | EcolC_3232 | -
Indole transport via proton symport, reversible (periplasm) | Indole [periplasm] + H+ [periplasm] <-> H+ [cytosol] + Indole [cytosol] | several | - | EcolC_0537 | -
Inosine transport in via proton symport (periplasm) | H+ [periplasm] + Inosine [periplasm] -> H+ [cytosol] + Inosine [cytosol] | several | - | EcolC_0750 | -